AGORA2 Bacillus cereus m1550: Inositol phosphate metabolism
Organism: Bacillus cereus m1550
4 reactions and 2 genes.

1. Myo-Inositol 1-Phosphatase (MI1PP), EC 3.1.3.25
   H2O + 1D-myo-inositol 1-phosphate(2-) => myo-inositol + phosphate  (cytosol)
   Genes: BCERE0011_RS19825
   Rhea 27673; KEGG R01185; MetaNetX MNXR101570

2. Myo-Inositol 3-Phosphatase (MI3PP), EC 3.1.3.25
   H2O + 1D-myo-inositol 3-phosphate(2-) => myo-inositol + phosphate  (cytosol)
   Genes: BCERE0011_RS19825
   Rhea 30742; KEGG R01187; MetaNetX MNXR101574

3. Myo-Inositol 4-Phosphatase (MI4PP), EC 3.1.3.25
   H2O + 1D-myo-inositol 4-phosphate(2-) => myo-inositol + phosphate  (cytosol)
   Genes: BCERE0011_RS19825
   Rhea 30738; KEGG R01186; MetaNetX MNXR101579

4. ATP:1-phosphatidyl-1D-myo-inositol-4-phosphate 5-phosphotransferase (PMIPPT)
   ATP + 1-phosphatidyl-1D-myo-inositol 4-phosphate(3-) <=> ADP + H+ + phosphatidylinositol 4,5-bisphosphate  (cytosol)
   Genes: WP_000836624.1

Genes: BCERE0011_RS19825, WP_000836624.1